One subsystem of AGORA2 Staphylococcus epidermidis VCU129, a genome-scale metabolic model of Staphylococcus epidermidis VCU129, version 2.01: 4 reactions and 4 genes.

1. Dimethylallyltranstransferase, EC 2.5.1.1
   Dimethylallyl diphosphate + Isopentenyl diphosphate → Geranyl diphosphate + Diphosphate  (cytosol)
   Genes: SEVCU129_RS09745 and unknown genes

2. Geranyltranstransferase, EC 2.5.1.10
   Geranyl diphosphate + Isopentenyl diphosphate → Farnesyl diphosphate + Diphosphate  (cytosol)
   Genes: (SEVCU129_RS09745 and unknown genes or SEVCU129_RS09745

3. Farnesyltranstransferase, EC 2.5.1.29
   Farnesyl diphosphate + Isopentenyl diphosphate → 2-trans,6-trans,10-trans-geranylgeranyl diphosphate(3-) + Diphosphate  (cytosol)
   Genes: SEVCU129_RS09950 or SEVCU129_RS09940

4. Farnesyltranstransferase (Trans, Trans, Cis-Geranylgeranyl Diphosphate-Generating), EC 2.5.1.-
   Farnesyl diphosphate + Isopentenyl diphosphate → Diphosphate + trans,trans,cis-Geranylgeranyl diphosphate  (cytosol)
   Genes: SEVCU129_RS05345

Genes: SEVCU129_RS09745, SEVCU129_RS09950, SEVCU129_RS09940, SEVCU129_RS05345

Subsystem: Cholesterol metabolism